L-phenylalanine biosynthesis II in an organism or community that the file does not name
Subsystem of filtered-Reactions.tbl (DriesClose/Validation-PaRMMoSaHN), a genome-scale metabolic model of an organism or community that the file does not name. It holds 3 reactions and 2 genes.

reaction | equation | compartment | EC | gene rule | PMID
Chorismate pyruvatemutase | Chorismate -> Prephenate | cytosol | 5.4.99.5 | KMAKEL_01620 | -
L-arogenate:2-oxoglutarate aminotransferase | Oxaloacetate + Pretyrosine <-> L-Aspartate + Prephenate | cytosol | 2.6.1.78 | KMAKEL_08250 | -
L-arogenate:2-oxoglutarate aminotransferase | 2-Oxoglutarate + Pretyrosine <-> L-Glutamate + Prephenate | cytosol | 2.6.1.79 | KMAKEL_08250 | -